Heme synthesis in Aeromonas veronii B565
Subsystem of AGORA2 Aeromonas veronii B565, a genome-scale metabolic model of Aeromonas veronii B565, version 2.01. It holds 8 reactions and 8 genes.

reaction | equation | compartment | EC | gene rule | PMID
FCLTc: Ferrochelatase, Cytosol | Fe2+ + Protoporphyrin => 2 H+ + Protoheme | cytosol | - | g.3886.peg.1304 | -
G1SAT: glutamate-1-semialdehyde aminotransferase | L-Glutamate 1-semialdehyde <=> 5-Amino-4-oxopentanoate | cytosol | 5.4.3.8 | g.3886.peg.2329 | -
PPBNGS: Porphobilinogen Synthase | 2 5-Amino-4-oxopentanoate => 2 H2O + H+ + Porphobilinogen | cytosol | 4.2.1.24 | g.3886.peg.3894 | -
HMBS: Hydroxymethylbilane Synthase | H2O + 4 Porphobilinogen => Hydroxymethylbilane + 4 Ammonium | cytosol | 2.5.1.61, 4.3.1.8 | g.3886.peg.2605 | -
UPP3S: Uroporphyrinogen-Iii Synthase | Hydroxymethylbilane => H2O + Uroporphyrinogen III | cytosol | 4.2.1.75 | g.3886.peg.1167 or g.3886.peg.1906 | -
UPPDC1: Uroporphyrinogen Decarboxylase (Uroporphyrinogen Iii) | 4 H+ + Uroporphyrinogen III => 4 CO2 + Coproporphyrinogen III | cytosol | 4.1.1.37 | g.3886.peg.3320 | -
CPPPGO: Coproporphyrinogen Oxidase (O2 Required) | Coproporphyrinogen III + 2 H+ + O2 => 2 CO2 + 2 H2O + Protoporphyrinogen IX | cytosol | 1.3.3.3 | g.3886.peg.3518 | -
UPPDC2b: uroporphyrinogen decarboxylase (uroporphyrinogen I) | UroporphyrinogenI + 4 H+ => 4 CO2 + Coproporphyrinogen I | cytosol | 4.1.1.37 | g.3886.peg.3320 | -